Energy Metabolism in Acetoanaerobium sticklandii DSM 519
Subsystem of EMBL GEMs Acetoanaerobium sticklandii DSM 519, a genome-scale metabolic model of Acetoanaerobium sticklandii DSM 519. It holds 6 reactions and 8 genes.
The model file names no subsystems; reactions are grouped by the subsystem or pathway that their identifiers have in BiGG, VMH, KEGG or MetaCyc, so a group may be only a fragment of its pathway.

1. Quinon:iron(III) oxidoreductase
   2 Fe3+ [extracellular space] + Ubiquinol [cytosol] -> 2 Fe2+ [extracellular space] + 2 H+ [extracellular space] + Ubiquinone [cytosol]

2. NADH dehydrogenase
   3 H+ [cytosol] + NADH [cytosol] + Ubiquinone [cytosol] -> NAD+ [cytosol] + 2 H+ [extracellular space] + Ubiquinol [cytosol]
   Genes: WP_013361400.1 or WP_013361876.1 or WP_013362503.1

3. Ferredoxin NADH linked hydrogenase
   3 H+ + NADH + Ferredoxin (reduced form 4:2) -> 2 H2 + NAD+ + Ferredoxin (oxidized form 4:2)  (cytosol)
   Genes: WP_013361125.1 and WP_013361126.1 and WP_013361127.1

4. Ferredoxin NADPH linked hydrogenase
   2 H2 + NADP+ + Ferredoxin (oxidized form 4:2) <-> 3 H+ + NADPH + Ferredoxin (reduced form 4:2)  (cytosol)
   Genes: WP_013361125.1 and WP_013361126.1 and WP_013361127.1

5. Rubredoxin oxidoreductase
   NADH + 2 Rubredoxin oxidized -> H+ + NAD+ + 2 Rubredoxin reduced  (cytosol)
   Genes: WP_013360901.1 and WP_013361675.1

6. Rubredoxin oxygen reductase
   4 H+ + O2 + 4 Rubredoxin reduced -> 2 H2O + 4 Rubredoxin oxidized  (cytosol)